1655.52 (emmamglass/PATHGENN): Streptomycin biosynthesis
Organism: Actinomyces naeslundii
7 reactions and 18 genes.
The model file names no subsystems; reactions are grouped by the subsystem or pathway that their identifiers have in BiGG, VMH, KEGG or MetaCyc, so a group may be only a fragment of its pathway.
Identifiers like avc:NCTC10951_01628 are KEGG genes, often of other species, which seem to stand in for this genome's matching genes.

1. Dttp:Alpha-D-Glucose-1-Phosphate Thymidylyltransferase, EC 2.7.7.24
   TTP + Glucose-1-phosphate ⇌ PPi + dTDPglucose  (cytosol)
   Genes: avc:NCTC10951_01628 or xyl:ET495_09035 or ane:AN27039_1779

2. Dtdp-Glucose 4,6-Dehydratase, EC 4.2.1.46
   dTDPglucose → dTDP-4-oxo-6-deoxy-D-glucose + H2O  (cytosol)
   Genes: ane:AN27039_1749

3. dTDP-4-dehydro-6-deoxy-D-glucose 3,5-epimerase, EC 5.1.3.13
   dTDP-4-oxo-6-deoxy-D-glucose ⇌ dTDP-4-oxo-L-rhamnose  (cytosol)
   Genes: ane:AN27039_1780

4. Dtdp-4-Dehydrorhamnose Reductase, EC 1.1.1.133
   dTDP-4-oxo-L-rhamnose + NADPH + H+ ⇌ dTDP-rhamnose + NADP  (cytosol)
   Genes: ane:AN27039_1777

5. Hexokinase, EC 2.7.1.1, 2.7.1.2
   D-Glucose + ATP ⇌ ADP + H+ + D-glucose-6-phosphate  (cytosol)
   Genes: aos:AXE84_00015 or req:REQ_28090 or flh:EJ997_08890 or aos:AXE84_00645 or ane:AN27039_3009 or myl:C3E77_01360 or ane:AN27039_1078

6. Myo-Inositol-1(Or 4)-Monophosphatase, EC 3.1.3.25
   Inositol 3-phosphate + H2O → Phosphate + L-Inositol  (cytosol)
   Genes: ane:AN27039_1088

7. myo-Inositol:NAD+ 2-oxidoreductase, EC 1.1.1.18
   L-Inositol + NAD ⇌ 2-Inosose + NADH + H+  (cytosol)
   Genes: orm:HTY61_17285 or css:Cst_c10340 or ane:AN27039_0201 or now:GBF35_27045

Genes: orm:HTY61_17285, css:Cst_c10340, ane:AN27039_0201, now:GBF35_27045, ane:AN27039_1777, avc:NCTC10951_01628, xyl:ET495_09035, ane:AN27039_1779, ane:AN27039_1749, aos:AXE84_00015, req:REQ_28090, flh:EJ997_08890, aos:AXE84_00645, ane:AN27039_3009, myl:C3E77_01360, ane:AN27039_1078, ane:AN27039_1780, ane:AN27039_1088